# Cardiolipin Biosynthesis CL(16:0/18:2(9Z,12Z)/18:3(9Z,12Z,15Z)/20:3(5Z,8Z,11Z)) (SMP0083772, PW084790)

Organism: Caenorhabditis elegans
Category: Metabolite Pathway / Metabolic

## Description
Cardiolipin (CL) is an important component of the inner mitochondrial membrane where it constitutes about 20% of the total lipid composition. It is essential for the optimal function of numerous enzymes that are involved in mitochondrial energy metabolism (Wikipedia). Cardiolipin biosynthesis occurs mainly in the mitochondria, but there also exists an alternative synthesis route for CDP-diacylglycerol that takes place in the endoplasmic reticulum. This second route may supplement this pathway. All membrane-localized enzymes are coloured dark green in the image. First, dihydroxyacetone phosphate (or glycerone phosphate) from glycolysis is used by the cytosolic enzyme glycerol-3-phosphate dehydrogenase [NAD(+)] to synthesize sn-glycerol 3-phosphate. Second, the mitochondrial outer membrane enzyme glycerol-3-phosphate acyltransferase esterifies an acyl-group to the sn-1 position of sn-glycerol 3-phosphate to form 1-acyl-sn-glycerol 3-phosphate (lysophosphatidic acid or LPA). Third, the enzyme 1-acyl-sn-glycerol-3-phosphate acyltransferase converts LPA into phosphatidic acid (PA or 1,2-diacyl-sn-glycerol 3-phosphate) by esterifying an acyl-group to the sn-2 position of the glycerol backbone. PA is then transferred to the inner mitochondrial membrane to continue cardiolipin synthesis. Fourth, magnesium-dependent phosphatidate cytidylyltransferase catalyzes the conversion of PA into CDP-diacylglycerol. Fifth, CDP-diacylglycerol--glycerol-3-phosphate 3-phosphatidyltransferase synthesizes phosphatidylglycerophosphate (PGP). Sixth, phosphatidylglycerophosphatase and protein-tyrosine phosphatase dephosphorylates PGP to form phosphatidylglycerol (PG). Last, cardiolipin synthase catalyzes the synthesis of cardiolipin by transferring a phosphatidyl group from a second CDP-diacylglycerol to PG.

## Proteins
Probable glycerol-3-phosphate dehydrogenase 2 (gpdh-2, P34517); Probable cardiolipin synthase (CMP-forming) (crls-1, O01916); Uncharacterized protein (F13D11.3, Q19388); CDP-diacylglycerol--glycerol-3-phosphate 3-phosphatidyltransferase (pgs-1, Q9BL79); Phosphatidate cytidylyltransferase (cdgs-1, P53439); Putative 1-acyl-sn-glycerol-3-phosphate acyltransferase acl-1 (acl-1, Q93841); Probable glycerol-3-phosphate acyltransferase, mitochondrial (acl-6, Q22949)

## Metabolites
CDP-DG(16:0/18:2(9Z,12Z)); CDP-DG(18:3(9Z,12Z,15Z)/20:3(5Z,8Z,11Z)); CL(16:0/18:2(9Z,12Z)/18:3(9Z,12Z,15Z)/20:3(5Z,8Z,11Z)); Coenzyme A; Cytidine monophosphate; Cytidine triphosphate; Dihydroxyacetone phosphate; Glycerol 3-phosphate; Hydrogen Ion; LPA(16:0/0:0); Linoleoyl-CoA; NAD; NADH; PA(16:0/18:2(9Z,12Z)); PG(16:0/18:2(9Z,12Z)); PGP(16:0/18:2(9Z,12Z)); Palmityl-CoA; Phosphate; Pyrophosphate; Water

## Steps
1. NADH + Dihydroxyacetone phosphate + Hydrogen Ion => NAD + Glycerol 3-phosphate; catalysed by Glycerol-3-phosphate dehydrogenase [NAD(+)], cytoplasmic (gpdh-2)
2. Palmityl-CoA + Glycerol 3-phosphate => Coenzyme A + LPA(16:0/0:0); catalysed by Probable glycerol-3-phosphate acyltransferase, mitochondrial (acl-6)
3. Linoleoyl-CoA + LPA(16:0/0:0) => Coenzyme A + PA(16:0/18:2(9Z,12Z)); catalysed by Putative 1-acyl-sn-glycerol-3-phosphate acyltransferase acl-1 (acl-1)
4. Transport: PA(16:0/18:2(9Z,12Z)) [Mitochondrial Outer Membrane] => PA(16:0/18:2(9Z,12Z)) [Mitochondrial Inner Membrane]
5. Cytidine triphosphate + PA(16:0/18:2(9Z,12Z)) => CDP-DG(16:0/18:2(9Z,12Z)) + Pyrophosphate; catalysed by Phosphatidate cytidylyltransferase (cdgs-1); EC 2.7.7.41
6. CDP-DG(16:0/18:2(9Z,12Z)) + Glycerol 3-phosphate => Cytidine monophosphate + PGP(16:0/18:2(9Z,12Z)); catalysed by CDP-diacylglycerol--glycerol-3-phosphate 3-phosphatidyltransferase (pgs-1); EC 2.7.8.5
7. Water + PGP(16:0/18:2(9Z,12Z)) => PG(16:0/18:2(9Z,12Z)) + Phosphate; catalysed by Uncharacterized protein (F13D11.3)
8. CDP-DG(18:3(9Z,12Z,15Z)/20:3(5Z,8Z,11Z)) + PG(16:0/18:2(9Z,12Z)) => Cytidine monophosphate + CL(16:0/18:2(9Z,12Z)/18:3(9Z,12Z,15Z)/20:3(5Z,8Z,11Z)); catalysed by Probable cardiolipin synthase (CMP-forming) (crls-1)

## Linked pathways
Glycolysis via Dihydroxyacetone phosphate

## References
PMID 22409430, PMID 28978773, PMID 26121959, PMID 7906398, PMID 9851916, PMID 24449268